Nicotinate and nicotinamide metabolism in an organism or community that the file does not name
Subsystem of allOutput (diCenzo-GC/S_meliloti_pSymA_swapping), a genome-scale metabolic model of an organism or community that the file does not name. It holds 14 reactions and 16 genes.
The model file names no subsystems; reactions are grouped by the subsystem or pathway that their identifiers have in BiGG, VMH, KEGG or MetaCyc, so a group may be only a fragment of its pathway.

- O2 + L-Aspartate => H+ + H2O2 + Iminoaspartate in the cytosol. L-aspartate oxidase (EC 1.4.3.16), encoded by smc02599.
- Glycerone-phosphate + Iminoaspartate => H+ + 2 H2O + Phosphate + Quinolinate in the cytosol. quinolinate synthase (EC 2.5.1.72), encoded by smc02601.
- 2 H+ + Quinolinate + PRPP => CO2 + PPi + Nicotinate ribonucleotide in the cytosol. Nicotinate-nucleotide:pyrophosphate phosphoribosyltransferase (EC 2.4.2.19), encoded by smc02598.
- ATP + Nicotinate ribonucleotide <=> PPi + Deamido-NAD in the cytosol. ATP:nicotinamide-nucleotide adenylyltransferase (EC 2.7.7.1, 2.7.7.18), encoded by smc03778.
- ATP + NH3 + Deamido-NAD => NAD + PPi + AMP in the cytosol. Deamino-NAD+:ammonia ligase (AMP-forming) (EC 6.3.1.5, 6.3.5.1), encoded by smb20649 or smc00161.
- ATP + H2O + L-Glutamine + Deamido-NAD => NAD + PPi + L-Glutamate + AMP in the cytosol. Deamido-NAD+:L-glutamine amido-ligase (AMP-forming) (EC 6.3.5.1), encoded by smc00161.
- H2O + Nicotinate ribonucleotide => H+ + Phosphate + Nicotinate D-ribonucleoside in the cytosol. Nicotinate D-ribonucleotide phosphohydrolase (EC 3.1.3.5), encoded by smc04018.
- Phosphate + Nicotinate D-ribonucleoside <=> Niacin + Ribose 1-phosphate in the cytosol. Nicotinate D-ribonucleoside:orthophosphate ribosyltransferase (EC 2.4.2.1), encoded by smc00850 or smc04123.
- PPi + Nicotinate ribonucleotide <=> H+ + Niacin + PRPP in the cytosol. Nicotinate D-ribonucleotide:pyrophosphate phosphoribosyltransferase (EC 2.4.2.11), encoded by smc02276.
- Phosphate + N-Ribosylnicotinamide <=> Ribose 1-phosphate + Nicotinamide in the cytosol. N-Ribosylnicotinamide:orthophosphate ribosyltransferase (EC 2.4.2.1), encoded by smc00850 or smc04123.
- H2O + Nicotinamide => NH3 + Niacin in the cytosol. Nicotinamide amidohydrolase (EC 3.5.1.19, 3.5.1.4), encoded by smc02275.
- H2O + Nicotinamide ribonucleotide => H+ + Phosphate + N-Ribosylnicotinamide in the cytosol. Nicotinamide ribonucleotide phosphohydrolase (EC 3.1.3.5), encoded by smc04018.
- NAD + NADPH <=> NADH + NADP in the cytosol. NADPH:NAD+ oxidoreductase (B-specific) (EC 1.6.1.1, 1.6.1.2, 1.6.1.3), encoded by (smc03950 or smc03939) or smc03938 or smc00300.
- ATP + NAD <=> ADP + NADP in the cytosol. ATP:NAD+ 2'-phosphotransferase (EC 2.7.1.23), encoded by smc01331.